Threonine and Lysine Metabolism in Komagataella phaffii GS115
Subsystem of P. pastoris model iMT1026 v3 (ymorningrock/ferulic-acid-tolerance), a genome-scale metabolic model of Komagataella phaffii GS115. It holds 30 reactions and 20 genes.

- H2O + O-Phospho-4-hydroxy-L-threonine -> Phosphate + 4-Hydroxy-L-threonine in the cytosol. 4-Hydroxy-L-threonine synthase (EC 4.2.3, 4.2.3.1), encoded by PAS_chr2-1_0269.
- NADP + L-Allo-threonine <-> H+ + NADPH + L-2-Amino-3-oxobutanoate in the cytosol. L-allo-threonine dehydrogenase (EC 1.1.1.381), encoded by PAS_chr3_0349.
- H+ + L-2-Amino-3-oxobutanoate -> CO2 + Aminoacetone in the cytosol. L-2-amino-3-oxobutanoate decarboxylation (spontaneous) (EC 1.1.1.381), no gene assigned.
- L-Allo-threonine -> Glycine + Acetaldehyde in the cytosol. L-allo-Threonine Aldolase (EC 4.1.2.5), encoded by PAS_chr4_0112.
- L-Threonine -> Ammonium + 2-Oxobutanoate in the mitochondria. L-threonine deaminase, mitochondrial (EC 4.3.1.19), encoded by PAS_chr1-4_0243.
- S-Adenosyl-L-methionine + Protein lysine -> S-Adenosyl-L-homocysteine + Protein N6-methyl-L-lysine in the cytosol. histone-lysine N-methyltransferase, nuclear (EC 2.1.1.43, 2.1.1.59, 2.1.1.60), encoded by PAS_chr1-4_0287 or PAS_chr2-2_0494 or PAS_chr3_1133.
- S-Adenosyl-L-methionine + Protein N6-methyl-L-lysine -> S-Adenosyl-L-homocysteine + Protein N6,N6-dimethyl-L-lysine in the cytosol. histone-lysine N-methyltransferase, nuclear (EC 2.1.1.43), encoded by PAS_chr2-2_0494 or PAS_chr3_1133.
- S-Adenosyl-L-methionine + Protein N6,N6-dimethyl-L-lysine -> S-Adenosyl-L-homocysteine + Protein N6,N6,N6-trimethyl-L-lysine in the cytosol. histone-lysine N-methyltransferase, nuclear (EC 2.1.1.43), encoded by PAS_chr2-2_0494 or PAS_chr3_1133.
- 2 H2O + Protein N6,N6,N6-trimethyl-L-lysine -> N6,N6,N6-Trimethyl-L-lysine + 2 Protein in the cytosol. Hydrolases (EC 3.4.-.-), encoded by PAS_chr1-4_0187 or PAS_chr4_0874.
- 2-Oxoglutarate + Oxygen + N6,N6,N6-Trimethyl-L-lysine -> H+ + CO2 + Succinate + 3-Hydroxy-N6,N6,N6-trimethyl-L-lysine in the cytosol. trimethyllysine dioxygenase (EC 1.14.11.8), no gene assigned.
- H+ + 3-Hydroxy-N6,N6,N6-trimethyl-L-lysine -> Glycine + 4-Trimethylammoniobutanal in the cytosol. glycine hydroxymethyltransferase (EC 4.1.2.-), no gene assigned.
- H2O + NAD+ + 4-Trimethylammoniobutanal -> 2 H+ + NADH + 4-Trimethylammoniobutanoate in the cytosol. 4-trimethylaminobutyraldehyde dehydrogenase (EC 1.2.1.3), no gene assigned.
- 2-Oxoglutarate + Oxygen + 4-Trimethylammoniobutanoate -> CO2 + Succinate + Carnitine in the cytosol. 4-Trimethylammoniobutanoate,2-oxoglutarate:oxygen oxidoreductase (3-hydroxylating) (EC 1.14.11.1), encoded by PAS_chr1-1_0127 or PAS_chr1-4_0675.
- NAD+ + CoA + 2-Oxoadipate -> CO2 + NADH + Glutaryl-CoA in the cytosol. 2-oxoadipate dehydrogenase complex (EC 1.2.4.2, 1.8.1.4, 2.3.1.61), encoded by PAS_chr2-1_0089 or PAS_chr1-3_0094.
- NAD+ + Glutaryl-CoA -> CO2 + NADH + Crotonoyl-CoA in the cytosol. glutaryl-CoA dehydrogenase (citosol) (EC 1.3.99.7), no gene assigned.
- H2O + Crotonoyl-CoA -> (S)-3-Hydroxybutanoyl-CoA in the cytosol. 3-hydroxyacyl-CoA dehydratase (3-hydroxybutanoyl-CoA) (EC 4.2.1.17), no gene assigned.
- NAD+ + (S)-3-Hydroxybutanoyl-CoA -> H+ + NADH + Acetoacetyl-CoA in the cytosol. 3-hydroxyacyl-CoA dehydrogenase (acetoacetyl-CoA) (EC 1.1.1.35), no gene assigned.
- L-Glutamate + 2-Oxoadipate <-> 2-Oxoglutarate + L-2-Aminoadipate in the cytosol. 2-aminoadipate transaminase (EC 2.6.1.39), encoded by PAS_chr1-4_0608.
- H+ + ATP + NADH + L-2-Aminoadipate -> Diphosphate + NAD+ + AMP + L-2-Aminoadipate 6-semialdehyde in the cytosol. L-aminoadipate-semialdehyde dehydrogenase (NADH) (EC 1.2.1.31), encoded by PAS_chr1-4_0153.
- H2O + NAD+ + L-2-Aminoadipate 6-semialdehyde -> 2 H+ + NADH + L-2-Aminoadipate in the cytosol. L-aminoadipate-semialdehyde dehydrogenase (NADH) (EC 1.2.1.31), encoded by PAS_chr1-4_0153.
- H+ + ATP + NADPH + L-2-Aminoadipate -> Diphosphate + AMP + NADP + L-2-Aminoadipate 6-semialdehyde in the cytosol. L-aminoadipate-semialdehyde dehydrogenase (NADPH) (EC 1.2.1.31), encoded by PAS_chr1-4_0153.
- H+ + L-Glutamate + NADPH + L-2-Aminoadipate 6-semialdehyde <-> H2O + NADP + L-Saccharopine in the cytosol. saccharopine dehydrogenase (NADP, L-glutamate forming) (EC 1.5.1.10), encoded by PAS_chr3_0528.
- H2O + NAD+ + L-Saccharopine <-> H+ + 2-Oxoglutarate + NADH + L-Lysine in the cytosol. saccharopine dehydrogenase (NAD, L-lysine forming) (EC 1.5.1.7), encoded by PAS_chr1-1_0447.
- Homocitrate <-> H2O + But-1-ene-1,2,4-tricarboxylate in the mitochondria. 2-methylcitrate dehydratase, mitochondrial (EC 4.2.1.36), encoded by PAS_chr4_0795.
- H2O + But-1-ene-1,2,4-tricarboxylate <-> Homoisocitrate in the mitochondria. homoacontinate hydratase, mitochondrial (EC 4.2.1.36), encoded by PAS_chr4_0795.
- NAD+ + Homoisocitrate <-> H+ + NADH + Oxaloglutarate in the mitochondria. homoisocitrate dehydrogenase (EC 1.1.1.155), encoded by PAS_chr2-2_0168.
- H+ + Oxaloglutarate <-> CO2 + 2-Oxoadipate in the mitochondria. non-enzymatic reaction (EC 1.1.1.286, 1.1.1.87), no gene assigned.
- H2O + O-Phospho-L-homoserine -> Phosphate + L-Threonine in the cytosol. threonine synthase (EC 4.2.3.1), encoded by PAS_chr2-1_0269.
- L-Threonine -> Glycine + Acetaldehyde in the cytosol. Threonine aldolase (EC 4.1.2.5), encoded by PAS_chr4_0112.
- L-Threonine -> Ammonium + 2-Oxobutanoate in the cytosol. L-threonine deaminase (EC 4.3.1.19), encoded by PAS_chr1-4_0243 or PAS_chr2-2_0408.